Gut microbiome atlas model msp_1126: Pyrimidine metabolism
Organism: Prevotella corporis (metagenomic species pangenome msp_1126)
33 reactions.
The model file names no subsystems; reactions are grouped by the subsystem or pathway that their identifiers have in BiGG, VMH, KEGG or MetaCyc, so a group may be only a fragment of its pathway.

1. Cytidine-5'-monophosphate phosphoribo(deoxyribo)hydrolase (rxn00362), EC 3.2.2.10
   H2O + CMP <-> ribose-5-phosphate + Cytosine  (cytosol)

2. Cytidine-5'-monophosphate phosphohydrolase (rxn00363), EC 3.1.3.5, 3.1.3.5
   H2O + CMP -> Phosphate + H+ + Cytidine  (cytosol)

3. ATP:cytidine 5'-phosphotransferase (rxn00365), EC 2.7.1.48
   ATP + Cytidine -> ADP + CMP  (cytosol)

4. UTP:cytidine 5'-phosphotransferase (rxn00368), EC 2.7.1.48
   UTP + Cytidine -> UDP + CMP  (cytosol)

5. GTP:cytidine 5'-phosphotransferase (rxn00369), EC 2.7.1.48
   GTP + Cytidine -> GDP + CMP  (cytosol)

6. ITP:cytidine 5'-phosphotransferase (rxn00707), EC 2.7.1.48
   ITP + Cytidine -> CMP + IDP  (cytosol)

7. dGTP:cytidine 5'-phosphotransferase (rxn01510), EC 2.7.1.48
   dGTP + Cytidine -> CMP + dGDP  (cytosol)

8. dUTP:cytidine 5'-phosphotransferase (rxn01706), EC 2.7.1.48
   dUTP + Cytidine -> CMP + dUDP  (cytosol)

9. ATP:CMP phosphotransferase (rxn00364), EC 2.7.4.14
   ATP + CMP <-> ADP + CDP  (cytosol)

10. UTP:ammonia ligase(ADP-forming) (rxn00410), EC 6.3.4.2
   ATP + NH3 + UTP <-> ADP + Phosphate + CTP + 2 H+  (cytosol)

11. UTP:ammonia ligase(ADP-forming) (rxn00412), EC 6.3.4.2
   H2O + ATP + L-Glutamine + UTP -> ADP + Phosphate + L-Glutamate + CTP + 2 H+  (cytosol)

12. Carbon-dioxide:L-glutamine amido-ligase (ADP-forming, (rxn00414), EC 6.3.5.5
   H2O + 2 ATP + L-Glutamine + H2CO3 -> 2 ADP + Phosphate + L-Glutamate + H+ + Carbamoylphosphate  (cytosol)

13. Carbamoyl-phosphate:L-aspartate carbamoyltransferase (rxn01018), EC 2.1.3.2
   L-Aspartate + Carbamoylphosphate -> Phosphate + 2 H+ + N-Carbamoyl-L-aspartate  (cytosol)

14. (S)-Dihydroorotate amidohydrolase (rxn01465), EC 3.5.2.3
   H2O + S-Dihydroorotate <-> H+ + N-Carbamoyl-L-aspartate  (cytosol)

15. (S)-Dihydroorotate:(acceptor) oxidoreductase (rxn01361), EC 1.3.1.14, 1.3.99.11, 1.3.3.2
   NADH + H+ + Orotate -> NAD + S-Dihydroorotate  (cytosol)

16. Orotidine-5'-phosphate:pyrophosphate phosphoribosyltransferase (rxn01362), EC 2.4.2.10
   PRPP + Orotate -> PPi + Orotidylic acid  (cytosol)

17. ATP:dTMP phosphotransferase (rxn01513), EC 2.7.4.12, 2.7.4.9
   ATP + dTMP <-> ADP + dTDP  (cytosol)

18. Ribonucleotide reductase: UTP (rxn05236), EC 1.17.4.2
   UTP + trdrd -> H2O + dUTP + trdox  (cytosol)

19. dUTP nucleotidohydrolase (rxn01519), EC 3.6.1.19, 3.6.1.23
   H2O + dUTP -> PPi + dUMP  (cytosol)

20. 5'-nucleotidase (dUMP) (rxn01521), EC 3.1.3.5, 3.1.3.5
   H2O + dUMP -> Phosphate + H+ + Deoxyuridine  (cytosol)

21. ATP:deoxyuridine 5'-phosphotransferase (rxn01518), EC 2.7.1.21
   ATP + Deoxyuridine -> ADP + dUMP  (cytosol)

22. deoxyuridine:orthophosphate 2-deoxy-D-ribosyltransferase (rxn01799), EC 2.4.2.1, 2.4.2.4, 2.4.2.23, 2.4.2.2
   Phosphate + H+ + Deoxyuridine <-> Uracil + deoxyribose-1-phosphate  (cytosol)

23. UMP:pyrophosphate phosphoribosyltransferase (rxn00711), EC 2.4.2.9
   Uracil + PRPP -> PPi + UMP  (cytosol)

24. ATP:nucleoside-phosphate phosphotransferase (rxn00119), EC 2.7.4.4, 2.7.4.14, 2.7.4.22, 2.7.4.-
   ATP + UMP <-> ADP + UDP  (cytosol)

25. Uridine 5'-monophosphate phosphohydrolase (rxn00708), EC 3.1.3.5, 3.1.3.5
   H2O + UMP -> Phosphate + H+ + Uridine  (cytosol)

26. ATP:uridine 5'-phosphotransferase (rxn00709), EC 2.7.1.48
   ATP + Uridine -> ADP + UMP  (cytosol)

27. UTP:uridine 5'-phosphotransferase (rxn00712), EC 2.7.1.48
   UTP + Uridine -> UDP + UMP  (cytosol)

28. GTP:uridine 5'-phosphotransferase (rxn00713), EC 2.7.1.48
   GTP + Uridine -> GDP + UMP  (cytosol)

29. ITP:uridine 5'-phosphotransferase (rxn00715), EC 2.7.1.48
   ITP + Uridine -> IDP + UMP  (cytosol)

30. Uridine:orthophosphate ribosyltransferase (rxn01366), EC 2.4.2.2, 2.4.2.3
   Phosphate + H+ + Uridine <-> Uracil + Ribose 1-phosphate  (cytosol)

31. dGTP:uridine 5'-phosphotransferase (rxn01370), EC 2.7.1.48
   dGTP + Uridine -> UMP + dGDP  (cytosol)

32. dUTP:uridine 5'-phosphotransferase (rxn01679), EC 2.7.1.48
   Uridine + dUTP -> UMP + dUDP  (cytosol)

33. 2'-Deoxyuridine 5'-diphosphate:oxidized-thioredoxin (rxn06075), EC 1.17.4.1
   UDP + trdrd -> H2O + dUDP + trdox  (cytosol)